A KEGG organism pathway
Organism: Kutzneria sp. CA-103260 (Prokaryotes > Bacteria > Actinomycetota > Kutzneria)
Derived from the reference map by orthology, which does not show that the pathway is active here.

[Reaction sequence 1]
1) Pyruvate => (S)-2-Acetolactate. (S)-2-Acetolactate + CO2 <=> 2 Pyruvate (R00226, EC 2.2.1.6). Catalysed by acetolactate synthase I/II/III large subunit: JJ691_11850, JJ691_44990, ilvB_3 (JJ691_91770); acetolactate synthase I/III small subunit: ilvH (JJ691_91780).
2) (S)-2-Acetolactate <=> 3-Hydroxy-3-methyl-2-oxobutanoic acid (R05071, EC 1.1.1.86). Catalysed by ketol-acid reductoisomerase: ilvC (JJ691_91790).
3) 3-Hydroxy-3-methyl-2-oxobutanoic acid => (R)-2,3-Dihydroxy-3-methylbutanoate. (R)-2,3-Dihydroxy-3-methylbutanoate + NADP+ <=> 3-Hydroxy-3-methyl-2-oxobutanoic acid + NADPH + H+ (R04440, EC 1.1.1.86). Catalysed by ketol-acid reductoisomerase: ilvC.
  Alternative to steps 2-3: (S)-2-Acetolactate => (R)-2,3-Dihydroxy-3-methylbutanoate. (R)-2,3-Dihydroxy-3-methylbutanoate + NADP+ <=> (S)-2-Acetolactate + NADPH + H+ (R04439, EC 1.1.1.86). Catalysed by ketol-acid reductoisomerase: ilvC.
4) (R)-2,3-Dihydroxy-3-methylbutanoate => 3-Methyl-2-oxobutanoic acid. (R)-2,3-Dihydroxy-3-methylbutanoate <=> 3-Methyl-2-oxobutanoic acid + H2O (R04441, EC 4.2.1.9). Catalysed by dihydroxy-acid dehydratase: ilvD_2 (JJ691_91750).
5) 3-Methyl-2-oxobutanoic acid <=> L-Valine. L-Valine + 2-Oxoglutarate <=> 3-Methyl-2-oxobutanoic acid + L-Glutamate (R01214, EC 2.6.1.42). Catalysed by branched-chain amino acid aminotransferase: JJ691_11550, JJ691_27030, ilvE (JJ691_55390).
6) New starting compound: 2-Oxobutanoate => (S)-2-Aceto-2-hydroxybutanoate. Pyruvate + 2-Oxobutanoate <=> (S)-2-Aceto-2-hydroxybutanoate + CO2 (R08648, EC 2.2.1.6). Catalysed by acetolactate synthase I/II/III large subunit: JJ691_11850, JJ691_44990, ilvB_3; acetolactate synthase I/III small subunit: ilvH.
7) (S)-2-Aceto-2-hydroxybutanoate <=> (R)-3-Hydroxy-3-methyl-2-oxopentanoate (R05069, EC 1.1.1.86). Catalysed by ketol-acid reductoisomerase: ilvC.
8) (R)-3-Hydroxy-3-methyl-2-oxopentanoate => (R)-2,3-Dihydroxy-3-methylpentanoate. (R)-2,3-Dihydroxy-3-methylpentanoate + NADP+ <=> (R)-3-Hydroxy-3-methyl-2-oxopentanoate + NADPH + H+ (R05068, EC 1.1.1.86). Catalysed by ketol-acid reductoisomerase: ilvC.
9) (R)-2,3-Dihydroxy-3-methylpentanoate => (S)-3-Methyl-2-oxopentanoic acid. (R)-2,3-Dihydroxy-3-methylpentanoate <=> (S)-3-Methyl-2-oxopentanoic acid + H2O (R05070, EC 4.2.1.9). Catalysed by dihydroxy-acid dehydratase: ilvD_2.
10) (S)-3-Methyl-2-oxopentanoic acid <=> L-Isoleucine. L-Isoleucine + 2-Oxoglutarate <=> (S)-3-Methyl-2-oxopentanoic acid + L-Glutamate (R02199, EC 2.6.1.42). Catalysed by branched-chain amino acid aminotransferase: JJ691_11550, JJ691_27030, ilvE.

[Reaction sequence 2]
1) Oxaloacetate + Acetyl-CoA => Citrate. Citrate + CoA <=> Acetyl-CoA + H2O + Oxaloacetate (R00351, EC 2.3.3.1). Catalysed by citrate synthase: gltA_1 (JJ691_32720), gltA_2 (JJ691_71830), gltA_3 (JJ691_71990), JJ691_99880, JJ691_99890.
2) Citrate => Isocitrate. Citrate <=> cis-Aconitate + H2O (R01325, EC 4.2.1.3). Catalysed by aconitate hydratase A / 2-methylisocitrate dehydratase: acnA_2 (JJ691_102420), acnA_1 (JJ691_43000). Then: Isocitrate <=> cis-Aconitate + H2O (R01900, EC 4.2.1.3). Catalysed by aconitate hydratase A / 2-methylisocitrate dehydratase: acnA_2, acnA_1. Alternatively: Citrate <=> Isocitrate (R01324, EC 4.2.1.3). Catalysed by aconitate hydratase A / 2-methylisocitrate dehydratase: acnA_2, acnA_1.
3) Isocitrate => 2-Oxoglutarate. Isocitrate + NADP+ <=> Oxalosuccinate + NADPH + H+ (R01899, EC 1.1.1.42). Catalysed by isocitrate dehydrogenase: icd (JJ691_85730). Then: Oxalosuccinate <=> 2-Oxoglutarate + CO2 (R00268, EC 1.1.1.42). Catalysed by isocitrate dehydrogenase: icd. Alternatively: Isocitrate + NADP+ <=> 2-Oxoglutarate + CO2 + NADPH + H+ (R00267, EC 1.1.1.42). Catalysed by isocitrate dehydrogenase: icd.

[Reaction sequence 3]
1) L-Glutamate => N-Acetyl-L-glutamate. Acetyl-CoA + L-Glutamate <=> CoA + N-Acetyl-L-glutamate (R00259, EC 2.3.1.1). Catalysed by amino-acid N-acetyltransferase: JJ691_94270; glutamate N-acetyltransferase / amino-acid N-acetyltransferase: argJ (JJ691_103800); N-acetylglutamate synthase: JJ691_68460.
2) N-Acetyl-L-glutamate => N-Acetyl-L-glutamate 5-phosphate. ATP + N-Acetyl-L-glutamate <=> ADP + N-Acetyl-L-glutamate 5-phosphate (R02649, EC 2.7.2.8). Catalysed by acetylglutamate kinase: argB (JJ691_103810).
3) N-Acetyl-L-glutamate 5-phosphate => N-Acetyl-L-glutamate 5-semialdehyde. N-Acetyl-L-glutamate 5-semialdehyde + Orthophosphate + NADP+ <=> N-Acetyl-L-glutamate 5-phosphate + NADPH + H+ (R03443, EC 1.2.1.38). Catalysed by N-acetyl-gamma-glutamyl-phosphate reductase: argC (JJ691_103790).
4) N-Acetyl-L-glutamate 5-semialdehyde => N-Acetylornithine. N-Acetylornithine + 2-Oxoglutarate <=> N-Acetyl-L-glutamate 5-semialdehyde + L-Glutamate (R02283, EC 2.6.1.11). Catalysed by acetylornithine/N-succinyldiaminopimelate aminotransferase: argD_4 (JJ691_103820).
5) N-Acetylornithine => L-Ornithine. N-Acetylornithine + H2O <=> Acetate + L-Ornithine (R00669, EC 3.5.1.16). Catalysed by acetylornithine deacetylase: JJ691_34370. Alternatively: N-Acetylornithine + L-Glutamate <=> L-Ornithine + N-Acetyl-L-glutamate (R02282, EC 2.3.1.35). Catalysed by glutamate N-acetyltransferase / amino-acid N-acetyltransferase: argJ.

[Reaction sequence 4]
1) 3-Methyl-2-oxobutanoic acid + Acetyl-CoA => alpha-Isopropylmalate. alpha-Isopropylmalate + CoA <=> Acetyl-CoA + 3-Methyl-2-oxobutanoic acid + H2O (R01213, EC 2.3.3.13). Catalysed by 2-isopropylmalate synthase: leuA_1 (JJ691_75270), leuA_2 (JJ691_91850).
2) alpha-Isopropylmalate => (2R,3S)-3-Isopropylmalate. alpha-Isopropylmalate <=> 2-Isopropylmaleate + H2O (R03968, EC 4.2.1.33). Catalysed by 3-isopropylmalate/(R)-2-methylmalate dehydratase large subunit: JJ691_101850, leuC (JJ691_91930); 3-isopropylmalate/(R)-2-methylmalate dehydratase small subunit: JJ691_101860, leuD (JJ691_91940). Then: (2R,3S)-3-Isopropylmalate <=> 2-Isopropylmaleate + H2O (R04001, EC 4.2.1.33). Catalysed by 3-isopropylmalate/(R)-2-methylmalate dehydratase large subunit: JJ691_101850, leuC; 3-isopropylmalate/(R)-2-methylmalate dehydratase small subunit: JJ691_101860, leuD.
3) (2R,3S)-3-Isopropylmalate => 4-Methyl-2-oxopentanoate. (2R,3S)-3-Isopropylmalate + NAD+ <=> (2S)-2-Isopropyl-3-oxosuccinate + NADH + H+ (R04426, EC 1.1.1.85). Catalysed by 3-isopropylmalate dehydrogenase: JJ691_102390, leuB_2 (JJ691_91830). Then: 4-Methyl-2-oxopentanoate + CO2 <=> (2S)-2-Isopropyl-3-oxosuccinate (R01652). Non-enzymatic.

[Reaction sequence 5]
1) L-Aspartate => 4-Phospho-L-aspartate. ATP + L-Aspartate <=> ADP + 4-Phospho-L-aspartate (R00480, EC 2.7.2.4). Catalysed by aspartate kinase: lysC (JJ691_75210).
2) 4-Phospho-L-aspartate => L-Aspartate 4-semialdehyde. L-Aspartate 4-semialdehyde + Orthophosphate + NADP+ <=> 4-Phospho-L-aspartate + NADPH + H+ (R02291, EC 1.2.1.11). Catalysed by aspartate-semialdehyde dehydrogenase: JJ691_75200.
3) L-Aspartate 4-semialdehyde => L-2,4-Diaminobutanoate. L-Glutamate + L-Aspartate 4-semialdehyde <=> 2-Oxoglutarate + L-2,4-Diaminobutanoate (R06977, EC 2.6.1.76). Catalysed by diaminobutyrate-2-oxoglutarate transaminase: ectB_1 (JJ691_22700), ectB_2 (JJ691_55850).
4) L-2,4-Diaminobutanoate => N(gamma)-Acetyldiaminobutyrate. L-2,4-Diaminobutanoate + Acetyl-CoA <=> N(gamma)-Acetyldiaminobutyrate + CoA (R06978, EC 2.3.1.178). Catalysed by L-2,4-diaminobutyric acid acetyltransferase: ectA (JJ691_55860).
5) N(gamma)-Acetyldiaminobutyrate => Ectoine. N(gamma)-Acetyldiaminobutyrate <=> H2O + Ectoine (R06979, EC 4.2.1.108). Catalysed by L-ectoine synthase: ectC (JJ691_55840).

[Reaction sequence 6 (genes listed for only part of it)]
1) Pyruvate => (R)-2-Methylmalate. Reaction R07399. No gene is listed for this step.
2) (R)-2-Methylmalate => 2-Methylmaleate. (R)-2-Methylmalate <=> 2-Methylmaleate + H2O (R03896, EC 4.2.1.35). Catalysed by 3-isopropylmalate/(R)-2-methylmalate dehydratase large subunit: JJ691_101850, leuC; 3-isopropylmalate/(R)-2-methylmalate dehydratase small subunit: JJ691_101860, leuD.
3) 2-Methylmaleate => D-erythro-3-Methylmalate. 2-Methylmaleate + H2O <=> D-erythro-3-Methylmalate (R03898, EC 4.2.1.35). Catalysed by 3-isopropylmalate/(R)-2-methylmalate dehydratase large subunit: JJ691_101850, leuC; 3-isopropylmalate/(R)-2-methylmalate dehydratase small subunit: JJ691_101860, leuD.
4) D-erythro-3-Methylmalate => 2-Oxobutanoate. 2-Oxobutanoate + CO2 + NADH + H+ <=> D-erythro-3-Methylmalate + NAD+ (R00994, EC 1.1.1.85). Catalysed by 3-isopropylmalate dehydrogenase: JJ691_102390, leuB_2.

[Further reactions]
  Links 2-Oxoglutarate + L-Phenylalanine and L-Glutamate + Phenylpyruvate. L-Phenylalanine + 2-Oxoglutarate <=> Phenylpyruvate + L-Glutamate (R00694, EC 2.6.1.1). Catalysed by aspartate aminotransferase: JJ691_40670, JJ691_83810.
  Links 2-Oxoglutarate + L-Tyrosine and L-Glutamate + 3-(4-Hydroxyphenyl)pyruvate. L-Tyrosine + 2-Oxoglutarate <=> 3-(4-Hydroxyphenyl)pyruvate + L-Glutamate (R00734, EC 2.6.1.1). Catalysed by aspartate aminotransferase: JJ691_40670, JJ691_83810.
  2-Oxoglutarate => Succinyl-CoA. 2 Reduced ferredoxin + Succinyl-CoA + CO2 + 2 H+ <=> 2 Oxidized ferredoxin + 2-Oxoglutarate + CoA (R01197, EC 1.2.7.11, 1.2.7.3). Catalysed by 2-oxoglutarate/2-oxoacid ferredoxin oxidoreductase subunit alpha: korA (JJ691_83350); 2-oxoglutarate/2-oxoacid ferredoxin oxidoreductase subunit beta: korB (JJ691_83340).
  2-Oxoglutarate => Succinyl-CoA. 2-Oxoglutarate + CoA + NAD+ <=> Succinyl-CoA + CO2 + NADH + H+ (R08549, EC 1.2.1.105). Catalysed by dihydrolipoyl dehydrogenase: pdhD_2 (JJ691_55460), pdhD_4 (JJ691_58350); 2-oxoglutarate dehydrogenase E2 component (dihydrolipoamide succinyltransferase): JJ691_47740; multifunctional 2-oxoglutarate metabolism enzyme: kgd (JJ691_87980).
  2-Oxoadipate => Glutaryl-CoA. 2-Oxoadipate + CoA + NAD+ <=> Glutaryl-CoA + CO2 + NADH + H+ (R01933, EC 1.2.1.-). Catalysed by dihydrolipoyl dehydrogenase: pdhD_2, pdhD_4; 2-oxoglutarate dehydrogenase E2 component (dihydrolipoamide succinyltransferase): JJ691_47740.
  2-Oxoadipate <=> L-2-Aminoadipate. L-2-Aminoadipate + 2-Oxoglutarate <=> 2-Oxoadipate + L-Glutamate (R01939, EC 2.6.1.39). Catalysed by 2-aminoadipate transaminase: avtA_1 (JJ691_37750), avtA_2 (JJ691_77790).
  Pyruvate => Acetyl-CoA. Pyruvate + CoA + NAD+ <=> Acetyl-CoA + CO2 + NADH + H+ (R00209, EC 1.2.1.104). Catalysed by pyruvate dehydrogenase E1 component: aceE_1 (JJ691_42520), aceE_2 (JJ691_55980); dihydrolipoyl dehydrogenase: pdhD_2, pdhD_4; pyruvate dehydrogenase E2 component (dihydrolipoyllysine-residue acetyltransferase): pdhC_1 (JJ691_11840), sucB (JJ691_55470).
  Pyruvate => Acetyl-CoA. 2 Reduced ferredoxin + Acetyl-CoA + CO2 + 2 H+ <=> 2 Oxidized ferredoxin + Pyruvate + CoA (R01196, EC 1.2.7.11). Catalysed by 2-oxoglutarate/2-oxoacid ferredoxin oxidoreductase subunit alpha: korA; 2-oxoglutarate/2-oxoacid ferredoxin oxidoreductase subunit beta: korB.
  3-Methyl-2-oxobutanoic acid => 2-Methylpropanoyl-CoA. 3-Methyl-2-oxobutanoic acid + CoA + NAD+ <=> 2-Methylpropanoyl-CoA + CO2 + NADH + H+ (R01210, EC 1.2.1.25). Catalysed by 2-oxoisovalerate dehydrogenase E1 component subunit alpha: pdhA_1 (JJ691_10270), pdhA_2 (JJ691_79010); 2-oxoisovalerate dehydrogenase E1 component subunit beta: pdhB_1 (JJ691_10280), pdhB_2 (JJ691_79020); dihydrolipoyl dehydrogenase: pdhD_2, pdhD_4; 2-oxoisovalerate dehydrogenase E2 component (dihydrolipoyl transacylase): JJ691_10290, pdhC_2 (JJ691_79030); 2-oxoisovalerate dehydrogenase E1 component: JJ691_03640, bkdA (JJ691_11830).
  2-Oxobutanoate <=> (S)-2-Aminobutanoate. (S)-2-Aminobutanoate + 2-Oxoglutarate <=> 2-Oxobutanoate + L-Glutamate (R10991, EC 2.6.1.42). Catalysed by branched-chain amino acid aminotransferase: JJ691_11550, JJ691_27030, ilvE.
  (S)-3-Methyl-2-oxopentanoic acid => (S)-2-Methylbutanoyl-CoA. (S)-3-Methyl-2-oxopentanoic acid + CoA + NAD+ <=> (S)-2-Methylbutanoyl-CoA + CO2 + NADH + H+ (R03171, EC 1.2.1.25). Catalysed by 2-oxoisovalerate dehydrogenase E1 component subunit alpha: pdhA_1, pdhA_2; 2-oxoisovalerate dehydrogenase E1 component subunit beta: pdhB_1, pdhB_2; dihydrolipoyl dehydrogenase: pdhD_2, pdhD_4; 2-oxoisovalerate dehydrogenase E2 component (dihydrolipoyl transacylase): JJ691_10290, pdhC_2; 2-oxoisovalerate dehydrogenase E1 component: JJ691_03640, bkdA.
  Oxaloacetate <=> L-Aspartate. L-Aspartate + 2-Oxoglutarate <=> Oxaloacetate + L-Glutamate (R00355, EC 2.6.1.1). Catalysed by aspartate aminotransferase: JJ691_40670, JJ691_83810.
  alpha-Isopropylmalate => (2R,3S)-3-Isopropylmalate. (2R,3S)-3-Isopropylmalate <=> alpha-Isopropylmalate (R10170, EC 4.2.1.33). Catalysed by 3-isopropylmalate/(R)-2-methylmalate dehydratase large subunit: JJ691_101850, leuC; 3-isopropylmalate/(R)-2-methylmalate dehydratase small subunit: JJ691_101860, leuD.
  (2R,3S)-3-Isopropylmalate => 4-Methyl-2-oxopentanoate. (2R,3S)-3-Isopropylmalate + NAD+ <=> 4-Methyl-2-oxopentanoate + CO2 + NADH + H+ (R10052, EC 1.1.1.85). Catalysed by 3-isopropylmalate dehydrogenase: JJ691_102390, leuB_2.
  4-Methyl-2-oxopentanoate <=> L-Leucine. L-Leucine + 2-Oxoglutarate <=> 4-Methyl-2-oxopentanoate + L-Glutamate (R01090, EC 2.6.1.42). Catalysed by branched-chain amino acid aminotransferase: JJ691_11550, JJ691_27030, ilvE.
  4-Methyl-2-oxopentanoate => 3-Methylbutanoyl-CoA. 4-Methyl-2-oxopentanoate + CoA + NAD+ <=> 3-Methylbutanoyl-CoA + CO2 + NADH + H+ (R01651, EC 1.2.1.25). Catalysed by 2-oxoisovalerate dehydrogenase E1 component subunit alpha: pdhA_1, pdhA_2; 2-oxoisovalerate dehydrogenase E1 component subunit beta: pdhB_1, pdhB_2; dihydrolipoyl dehydrogenase: pdhD_2, pdhD_4; 2-oxoisovalerate dehydrogenase E2 component (dihydrolipoyl transacylase): JJ691_10290, pdhC_2; 2-oxoisovalerate dehydrogenase E1 component: JJ691_03640, bkdA.
  L-Alanine <=> Pyruvate. L-Alanine + Glyoxylate <=> Pyruvate + Glycine (R00369, EC 2.6.1.44, 2.6.1.-). Catalysed by alanine-glyoxylate transaminase / serine-glyoxylate transaminase / serine-pyruvate transaminase: sgaA (JJ691_34430), JJ691_45520; 2-aminoadipate transaminase: avtA_1, avtA_2.
  2-(2'-Methylthio)ethylmalic acid <=> 3-(2'-Methylthio)ethylmalic acid (R08620, EC 4.2.1.170). Catalysed by 3-isopropylmalate/(R)-2-methylmalate dehydratase large subunit: JJ691_101850, leuC.
  Links 2-Oxo-5-methylthiopentanoic acid and Homomethionine. 2-Oxo-5-methylthiopentanoic acid + L-Amino acid <=> Homomethionine + 2-Oxo acid (R08622, EC 2.6.1.-). Catalysed by branched-chain amino acid aminotransferase: JJ691_11550, JJ691_27030, ilvE.
  2-(3'-Methylthio)propylmalic acid <=> 3-(3'-Methylthio)propylmalic acid (R08624, EC 4.2.1.170). Catalysed by 3-isopropylmalate/(R)-2-methylmalate dehydratase large subunit: JJ691_101850, leuC.
  Links 2-Oxo-6-methylthiohexanoic acid and Dihomomethionine. 2-Oxo-6-methylthiohexanoic acid + L-Amino acid <=> Dihomomethionine + 2-Oxo acid (R08626, EC 2.6.1.-). Catalysed by branched-chain amino acid aminotransferase: JJ691_11550, JJ691_27030, ilvE.
  2-(4'-Methylthio)butylmalic acid <=> 3-(4'-Methylthio)butylmalic acid (R08628, EC 4.2.1.170). Catalysed by 3-isopropylmalate/(R)-2-methylmalate dehydratase large subunit: JJ691_101850, leuC.
  2-(5'-Methylthio)pentylmalic acid <=> 3-(5'-Methylthio)pentylmalic acid (R08634, EC 4.2.1.170). Catalysed by 3-isopropylmalate/(R)-2-methylmalate dehydratase large subunit: JJ691_101850, leuC.
  2-(6'-Methylthio)hexylmalic acid <=> 3-(6'-Methylthio)hexylmalic acid (R08641, EC 4.2.1.170). Catalysed by 3-isopropylmalate/(R)-2-methylmalate dehydratase large subunit: JJ691_101850, leuC.
  2-(7'-Methylthio)heptylmalic acid <=> 3-(7'-Methylthio)heptylmalic acid (R08645, EC 4.2.1.170). Catalysed by 3-isopropylmalate/(R)-2-methylmalate dehydratase large subunit: JJ691_101850, leuC.

This pathway is 2-Oxocarboxylic acid metabolism - Kutzneria sp. CA-103260.
KEGG pathway kut01210
Class: Pathway map

[Modules complete in this genome]
  Valine/isoleucine biosynthesis, pyruvate => valine / 2-oxobutanoate => isoleucine (M00019)
  Ornithine biosynthesis, glutamate => ornithine (M00028)
  Ectoine biosynthesis, aspartate => ectoine (M00033)
  Citrate cycle, first carbon oxidation, oxaloacetate => 2-oxoglutarate (M00010)
  Citrate cycle, second carbon oxidation, 2-oxoglutarate => oxaloacetate (M00011)
  Leucine biosynthesis, 2-oxoisovalerate => 2-oxoisocaproate (M00432)
  Pyruvate oxidation, pyruvate => acetyl-CoA (M00307)
